v4.1.2 (Halion1/dFBA-Y.lipo): Reactions with no subsystem (part 4 of 4)
Organism: Yarrowia lipolytica
668 reactions and 183 genes.

506. 2-enoyl-CoA hydratase (3-hydroxyhexanoyl-CoA), EC 1.1.1.n12, 4.2.1.119
   H2O + trans-hex-2-enoyl-CoA -> (R)-3-hydroxyhexanoyl-CoA  (peroxisome)
   Genes: YALI0E15378g
   Evidence: PMID 12697341
   Note: Reaction included due to bidirectional BLAST with S. cerevisiae gene, added by getModelFromHomology

507. 3-hydroxyacyl-CoA dehydrogenase (3-oxohexanoyl-CoA), EC 1.1.1.n12, 4.2.1.119
   NAD + (R)-3-hydroxyhexanoyl-CoA -> H+ + 3-oxohexanoyl-CoA + NADH  (peroxisome)
   Genes: YALI0E15378g
   Evidence: PMID 12697341
   Note: Reaction included due to bidirectional BLAST with S. cerevisiae gene, added by getModelFromHomology

508. 2-enoyl-CoA hydratase (3-hydroxyoctanoyl-CoA), EC 1.1.1.n12, 4.2.1.119
   H2O + trans-oct-2-enoyl-CoA -> (R)-3-hydroxyoctanoyl-CoA  (peroxisome)
   Genes: YALI0E15378g
   Evidence: PMID 12697341
   Note: Reaction included due to bidirectional BLAST with S. cerevisiae gene, added by getModelFromHomology

509. 3-hydroxyacyl-CoA dehydrogenase (3-oxooctanoyl-CoA), EC 1.1.1.n12, 4.2.1.119
   NAD + (R)-3-hydroxyoctanoyl-CoA -> H+ + 3-oxooctanoyl-CoA + NADH  (peroxisome)
   Genes: YALI0E15378g
   Evidence: PMID 12697341
   Note: Reaction included due to bidirectional BLAST with S. cerevisiae gene, added by getModelFromHomology

510. 2-enoyl-CoA hydratase (3-hydroxyicosanoyl-CoA), EC 1.1.1.n12, 4.2.1.119
   H2O + trans-icos-2-enoyl-CoA -> (R)-3-hydroxyicosanoyl-CoA  (peroxisome)
   Genes: YALI0E15378g
   Evidence: PMID 12697341
   Note: Reaction included due to bidirectional BLAST with S. cerevisiae gene, added by getModelFromHomology

511. 3-hydroxyacyl-CoA dehydrogenase (3-oxoicosanoyl-CoA), EC 1.1.1.n12, 4.2.1.119
   NAD + (R)-3-hydroxyicosanoyl-CoA -> H+ + 3-oxoicosanoyl-CoA + NADH  (peroxisome)
   Genes: YALI0E15378g
   Evidence: PMID 12697341
   Note: Reaction included due to bidirectional BLAST with S. cerevisiae gene, added by getModelFromHomology

512. 2-enoyl-CoA hydratase (3-hydroxydocosanoyl-CoA), EC 1.1.1.n12, 4.2.1.119
   H2O + trans-docos-2-enoyl-CoA -> (R)-3-hydroxydocosanoyl-CoA  (peroxisome)
   Genes: YALI0E15378g
   Evidence: PMID 12697341
   Note: Reaction included due to bidirectional BLAST with S. cerevisiae gene, added by getModelFromHomology

513. 3-hydroxyacyl-CoA dehydrogenase (3-oxodocosanoyl-CoA), EC 1.1.1.n12, 4.2.1.119
   NAD + (R)-3-hydroxydocosanoyl-CoA -> H+ + 3-oxodocosanoyl-CoA + NADH  (peroxisome)
   Genes: YALI0E15378g
   Evidence: PMID 12697341
   Note: Reaction included due to bidirectional BLAST with S. cerevisiae gene, added by getModelFromHomology

514. 2-enoyl-CoA hydratase (3-hydroxytetracosanoyl-CoA), EC 1.1.1.n12, 4.2.1.119
   H2O + trans-tetracos-2-enoyl-CoA -> (R)-3-hydroxytetracosanoyl-CoA  (peroxisome)
   Genes: YALI0E15378g
   Evidence: PMID 12697341
   Note: Reaction included due to bidirectional BLAST with S. cerevisiae gene, added by getModelFromHomology

515. 3-hydroxyacyl-CoA dehydrogenase (3-oxotetracosanoyl-CoA), EC 1.1.1.n12, 4.2.1.119
   NAD + (R)-3-hydroxytetracosanoyl-CoA -> H+ + 3-oxotetracosanoyl-CoA + NADH  (peroxisome)
   Genes: YALI0E15378g
   Evidence: PMID 12697341
   Note: Reaction included due to bidirectional BLAST with S. cerevisiae gene, added by getModelFromHomology

516. 2-enoyl-CoA hydratase (3-hydroxy-cis-hexadec-9-enoyl-CoA), EC 1.1.1.n12, 4.2.1.119
   H2O + trans-2,cis-9-hexadecadienoyl-CoA -> (R)-3-hydroxy-cis-hexadec-9-enoyl-CoA  (peroxisome)
   Genes: YALI0E15378g
   Evidence: PMID 12697341
   Note: Reaction included due to bidirectional BLAST with S. cerevisiae gene, added by getModelFromHomology

517. 3-hydroxyacyl-CoA dehydrogenase (3-oxo-cis-hexadec-9-enoyl-CoA), EC 1.1.1.n12, 4.2.1.119
   NAD + (R)-3-hydroxy-cis-hexadec-9-enoyl-CoA -> H+ + 3-oxo-cis-hexadec-9-enoyl-CoA + NADH  (peroxisome)
   Genes: YALI0E15378g
   Evidence: PMID 12697341
   Note: Reaction included due to bidirectional BLAST with S. cerevisiae gene, added by getModelFromHomology

518. 2-enoyl-CoA hydratase (3-hydroxy-cis-tetradec-7-enoyl-CoA), EC 1.1.1.n12, 4.2.1.119
   H2O + trans-2,cis-7-tetradecadienoyl-CoA -> (R)-3-hydroxy-cis-tetradec-7-enoyl-CoA  (peroxisome)
   Genes: YALI0E15378g
   Evidence: PMID 12697341
   Note: Reaction included due to bidirectional BLAST with S. cerevisiae gene, added by getModelFromHomology

519. 3-hydroxyacyl-CoA dehydrogenase (3-oxo-cis-tetradec-7-enoyl-CoA), EC 1.1.1.n12, 4.2.1.119
   NAD + (R)-3-hydroxy-cis-tetradec-7-enoyl-CoA -> H+ + 3-oxo-cis-tetradec-7-enoyl-CoA + NADH  (peroxisome)
   Genes: YALI0E15378g
   Evidence: PMID 12697341
   Note: Reaction included due to bidirectional BLAST with S. cerevisiae gene, added by getModelFromHomology

520. 2-enoyl-CoA hydratase (3-hydroxy-cis-dodec-5-enoyl-CoA), EC 1.1.1.n12, 4.2.1.119
   H2O + trans-2,cis-5-dodecadienoyl-CoA -> (R)-3-hydroxy-cis-dodec-5-enoyl-CoA  (peroxisome)
   Genes: YALI0E15378g
   Evidence: PMID 12697341
   Note: Reaction included due to bidirectional BLAST with S. cerevisiae gene, added by getModelFromHomology

521. 3-hydroxyacyl-CoA dehydrogenase (3-oxo-cis-dodec-5-enoyl-CoA), EC 1.1.1.n12, 4.2.1.119
   NAD + (R)-3-hydroxy-cis-dodec-5-enoyl-CoA -> H+ + 3-oxo-cis-dodec-5-enoyl-CoA + NADH  (peroxisome)
   Genes: YALI0E15378g
   Evidence: PMID 12697341
   Note: Reaction included due to bidirectional BLAST with S. cerevisiae gene, added by getModelFromHomology

522. 2-enoyl-CoA hydratase (3-hydroxy-cis-octadec-9-enoyl-CoA), EC 1.1.1.n12, 4.2.1.119
   H2O + trans-2,cis-9-octadecadienoyl-CoA -> (R)-3-hydroxy-cis-octadec-9-enoyl-CoA  (peroxisome)
   Genes: YALI0E15378g
   Evidence: PMID 12697341
   Note: Reaction included due to bidirectional BLAST with S. cerevisiae gene, added by getModelFromHomology

523. 3-hydroxyacyl-CoA dehydrogenase (3-oxo-cis-octadec-9-enoyl-CoA), EC 1.1.1.n12, 4.2.1.119
   NAD + (R)-3-hydroxy-cis-octadec-9-enoyl-CoA -> H+ + 3-oxo-cis-octadec-9-enoyl-CoA + NADH  (peroxisome)
   Genes: YALI0E15378g
   Evidence: PMID 12697341
   Note: Reaction included due to bidirectional BLAST with S. cerevisiae gene, added by getModelFromHomology

524. 2-enoyl-CoA hydratase (3-hydroxy-cis-hexadec-7-enoyl-CoA), EC 1.1.1.n12, 4.2.1.119
   H2O + trans-2,cis-7-hexadecadienoyl-CoA -> (R)-3-hydroxy-cis-hexadec-7-enoyl-CoA  (peroxisome)
   Genes: YALI0E15378g
   Evidence: PMID 12697341
   Note: Reaction included due to bidirectional BLAST with S. cerevisiae gene, added by getModelFromHomology

525. 3-hydroxyacyl-CoA dehydrogenase (3-oxo-cis-hexadec-7-enoyl-CoA), EC 1.1.1.n12, 4.2.1.119
   NAD + (R)-3-hydroxy-cis-hexadec-7-enoyl-CoA -> H+ + 3-oxo-cis-hexadec-7-enoyl-CoA + NADH  (peroxisome)
   Genes: YALI0E15378g
   Evidence: PMID 12697341
   Note: Reaction included due to bidirectional BLAST with S. cerevisiae gene, added by getModelFromHomology

526. 2-enoyl-CoA hydratase (3-hydroxy-cis-tetradec-5-enoyl-CoA), EC 1.1.1.n12, 4.2.1.119
   H2O + trans-2,cis-5-tetradecadienoyl-CoA -> (R)-3-hydroxy-cis-tetradec-5-enoyl-CoA  (peroxisome)
   Genes: YALI0E15378g
   Evidence: PMID 12697341
   Note: Reaction included due to bidirectional BLAST with S. cerevisiae gene, added by getModelFromHomology

527. 3-hydroxyacyl-CoA dehydrogenase (3-oxo-cis-tetradec-5-enoyl-CoA), EC 1.1.1.n12, 4.2.1.119
   NAD + (R)-3-hydroxy-cis-tetradec-5-enoyl-CoA -> H+ + 3-oxo-cis-tetradec-5-enoyl-CoA + NADH  (peroxisome)
   Genes: YALI0E15378g
   Evidence: PMID 12697341
   Note: Reaction included due to bidirectional BLAST with S. cerevisiae gene, added by getModelFromHomology

528. malonyl-CoA transport, cytoplasm-ER membrane
   malonyl-CoA [cytoplasm] <-> malonyl-CoA [endoplasmic reticulum membrane]
   Note: Modeling reaction required for intercellular transport, gene unknown

529. lauroyl-CoA transport, cytoplasm-ER membrane
   lauroyl-CoA [cytoplasm] <-> lauroyl-CoA [endoplasmic reticulum membrane]
   Note: Modeling reaction required for intercellular transport, gene unknown

530. myristoyl-CoA transport, cytoplasm-ER membrane
   myristoyl-CoA [cytoplasm] <-> myristoyl-CoA [endoplasmic reticulum membrane]
   Note: Modeling reaction required for intercellular transport, gene unknown

531. palmitoyl-CoA transport, cytoplasm-ER membrane
   palmitoyl-CoA [cytoplasm] <-> palmitoyl-CoA [endoplasmic reticulum membrane]
   Note: Modeling reaction required for intercellular transport, gene unknown

532. palmitoleoyl-CoA transport, cytoplasm-ER membrane
   palmitoleoyl-CoA [cytoplasm] <-> palmitoleoyl-CoA [endoplasmic reticulum membrane]
   Note: Modeling reaction required for intercellular transport, gene unknown

533. stearoyl-CoA transport, cytoplasm-ER membrane
   stearoyl-CoA [cytoplasm] <-> stearoyl-CoA [endoplasmic reticulum membrane]
   Note: Modeling reaction required for intercellular transport, gene unknown

534. oleoyl-CoA transport, cytoplasm-ER membrane
   oleoyl-CoA [cytoplasm] <-> oleoyl-CoA [endoplasmic reticulum membrane]
   Note: Modeling reaction required for intercellular transport, gene unknown

535. H+ transport, cytoplasm-ER membrane
   H+ [cytoplasm] <-> H+ [endoplasmic reticulum membrane]
   Note: Modeling reaction required for intercellular transport, gene unknown

536. H2O transport, cytoplasm-ER membrane
   H2O [cytoplasm] <-> H2O [endoplasmic reticulum membrane]
   Note: Modeling reaction required for intercellular transport, gene unknown

537. CO2 transport, cytoplasm-ER membrane
   carbon dioxide [cytoplasm] <-> carbon dioxide [endoplasmic reticulum membrane]
   Note: Modeling reaction required for intercellular transport, gene unknown

538. coenzyme A transport, cytoplasm-ER membrane
   coenzyme A [cytoplasm] <-> coenzyme A [endoplasmic reticulum membrane]
   Note: Modeling reaction required for intercellular transport, gene unknown

539. NADPH transport, cytoplasm-ER membrane
   NADPH [cytoplasm] <-> NADPH [endoplasmic reticulum membrane]
   Note: Modeling reaction required for intercellular transport, gene unknown

540. NADP(+) transport, cytoplasm-ER membrane
   NADP(+) [cytoplasm] <-> NADP(+) [endoplasmic reticulum membrane]
   Note: Modeling reaction required for intercellular transport, gene unknown

541. O2 transport, cytoplasm-ER membrane
   oxygen [cytoplasm] <-> oxygen [endoplasmic reticulum membrane]
   Note: Modeling reaction required for intercellular transport, gene unknown

542. NADH transport, cytoplasm-ER membrane
   NADH [cytoplasm] <-> NADH [endoplasmic reticulum membrane]
   Note: Modeling reaction required for intercellular transport, gene unknown

543. NAD transport, cytoplasm-ER membrane
   NAD [cytoplasm] <-> NAD [endoplasmic reticulum membrane]
   Note: Modeling reaction required for intercellular transport, gene unknown

544. glycerol 3-phosphate transport, cytoplasm-ER membrane
   glycerol 3-phosphate [cytoplasm] <-> glycerol 3-phosphate [endoplasmic reticulum membrane]
   Note: Modeling reaction required for intercellular transport, gene unknown

545. diphosphate transport, cytoplasm-ER membrane
   diphosphate [cytoplasm] <-> diphosphate [endoplasmic reticulum membrane]
   Note: Modeling reaction required for intercellular transport, gene unknown

546. phosphate transport, cytoplasm-ER membrane
   phosphate [cytoplasm] <-> phosphate [endoplasmic reticulum membrane]
   Note: Modeling reaction required for intercellular transport, gene unknown

547. CTP transport, cytoplasm-ER membrane
   CTP [cytoplasm] <-> CTP [endoplasmic reticulum membrane]
   Note: Modeling reaction required for intercellular transport, gene unknown

548. CMP transport, cytoplasm-ER membrane
   CMP [cytoplasm] <-> CMP [endoplasmic reticulum membrane]
   Note: Modeling reaction required for intercellular transport, gene unknown

549. CDP-ethanolamine transport, cytoplasm-ER membrane
   CDP-ethanolamine [cytoplasm] <-> CDP-ethanolamine [endoplasmic reticulum membrane]
   Note: Modeling reaction required for intercellular transport, gene unknown

550. CDP-choline transport, cytoplasm-ER membrane
   CDP-choline [cytoplasm] <-> CDP-choline [endoplasmic reticulum membrane]
   Note: Modeling reaction required for intercellular transport, gene unknown

551. ATP transport, cytoplasm-ER membrane
   ATP [cytoplasm] <-> ATP [endoplasmic reticulum membrane]
   Note: Modeling reaction required for intercellular transport, gene unknown

552. AMP transport, cytoplasm-ER membrane
   AMP [cytoplasm] <-> AMP [endoplasmic reticulum membrane]
   Note: Modeling reaction required for intercellular transport, gene unknown

553. lauroyl-CoA transport, cytoplasm-lipid particle
   lauroyl-CoA [cytoplasm] <-> lauroyl-CoA [lipid particle]
   Note: Modeling reaction required for intercellular transport, gene unknown

554. myristoyl-CoA transport, cytoplasm-lipid particle
   myristoyl-CoA [cytoplasm] <-> myristoyl-CoA [lipid particle]
   Note: Modeling reaction required for intercellular transport, gene unknown

555. palmitoyl-CoA transport, cytoplasm-lipid particle
   palmitoyl-CoA [cytoplasm] <-> palmitoyl-CoA [lipid particle]
   Note: Modeling reaction required for intercellular transport, gene unknown

556. palmitoleoyl-CoA transport, cytoplasm-lipid particle
   palmitoleoyl-CoA [cytoplasm] <-> palmitoleoyl-CoA [lipid particle]
   Note: Modeling reaction required for intercellular transport, gene unknown

557. stearoyl-CoA transport, cytoplasm-lipid particle
   stearoyl-CoA [cytoplasm] <-> stearoyl-CoA [lipid particle]
   Note: Modeling reaction required for intercellular transport, gene unknown

558. oleoyl-CoA transport, cytoplasm-lipid particle
   oleoyl-CoA [cytoplasm] <-> oleoyl-CoA [lipid particle]
   Note: Modeling reaction required for intercellular transport, gene unknown

559. glycerol 3-phosphate transport, cytoplasm-lipid particle
   glycerol 3-phosphate [cytoplasm] <-> glycerol 3-phosphate [lipid particle]
   Note: Modeling reaction required for intercellular transport, gene unknown

560. NADPH transport, cytoplasm-lipid particle
   NADPH [cytoplasm] <-> NADPH [lipid particle]
   Note: Modeling reaction required for intercellular transport, gene unknown

561. NADP(+) transport, cytoplasm-lipid particle
   NADP(+) [cytoplasm] <-> NADP(+) [lipid particle]
   Note: Modeling reaction required for intercellular transport, gene unknown

562. ATP transport, cytoplasm-lipid particle
   ATP [cytoplasm] <-> ATP [lipid particle]
   Note: Modeling reaction required for intercellular transport, gene unknown

563. AMP transport, cytoplasm-lipid particle
   AMP [cytoplasm] <-> AMP [lipid particle]
   Note: Modeling reaction required for intercellular transport, gene unknown

564. diphosphate transport, cytoplasm-lipid particle
   diphosphate [cytoplasm] <-> diphosphate [lipid particle]
   Note: Modeling reaction required for intercellular transport, gene unknown

565. H2O transport, cytoplasm-lipid particle
   H2O [cytoplasm] <-> H2O [lipid particle]
   Note: Modeling reaction required for intercellular transport, gene unknown

566. glycerol transport, lipid particle-cytoplasm
   glycerol [lipid particle] <-> glycerol [cytoplasm]
   Note: Modeling reaction required for intercellular transport, gene unknown

567. glycerol transport via channel
   glycerol [cytoplasm] -> glycerol [extracellular]
   Genes: YALI0E05665g or YALI0F00462g
   Note: Reaction included due to orthology with S. cerevisiae gene, added by getModelFromHomology

568. glycerol transport
   glycerol [extracellular] + H+ [extracellular] -> glycerol [cytoplasm] + H+ [cytoplasm]
   Genes: YALI0E30283g
   Evidence: PMID 15703210, 21623372
   Note: Reaction included due to orthology and bidirectional BLAST with S. cerevisiae gene, added by getModelFromHomology

569. glycerol transport, mm - cy
   glycerol [mitochondrial membrane] <-> glycerol [cytoplasm]
   Note: Added via addRxnsGenesMets()

570. ATP transport, cytoplasm-cell envelope
   ATP [cytoplasm] <-> ATP [cell envelope]
   Note: Modeling reaction required for intercellular transport, gene unknown

571. ADP transport, cytoplasm-cell envelope
   ADP [cytoplasm] <-> ADP [cell envelope]
   Note: Modeling reaction required for intercellular transport, gene unknown

572. H+ transport, cytoplasm-cell envelope
   H+ [cytoplasm] <-> H+ [cell envelope]
   Note: Modeling reaction required for intercellular transport, gene unknown

573. H2O transport, cytoplasm-cell envelope
   H2O [cytoplasm] <-> H2O [cell envelope]
   Note: Modeling reaction required for intercellular transport, gene unknown

574. phosphate transport, cytoplasm-cell envelope
   phosphate [cytoplasm] <-> phosphate [cell envelope]
   Note: Modeling reaction required for intercellular transport, gene unknown

575. icosanoyl-CoA transport, cell envelope-cytoplasm
   icosanoyl-CoA [cell envelope] <-> icosanoyl-CoA [cytoplasm]
   Note: Modeling reaction required for intercellular transport, gene unknown

576. icosanoyl-CoA transport, cytoplasm-ER membrane
   icosanoyl-CoA [cytoplasm] <-> icosanoyl-CoA [endoplasmic reticulum membrane]
   Note: Modeling reaction required for intercellular transport, gene unknown

577. tetracosanoyl-CoA transport, cell envelope-cytoplasm
   tetracosanoyl-CoA [cell envelope] <-> tetracosanoyl-CoA [cytoplasm]
   Note: Modeling reaction required for intercellular transport, gene unknown

578. tetracosanoyl-CoA transport
   tetracosanoyl-CoA [cytoplasm] <-> tetracosanoyl-CoA [endoplasmic reticulum]
   Note: Modeling reaction required for intercellular transport, gene unknown

579. tetracosanoyl-CoA transport, cytoplasm-ER membrane
   tetracosanoyl-CoA [cytoplasm] <-> tetracosanoyl-CoA [endoplasmic reticulum membrane]
   Note: Modeling reaction required for intercellular transport, gene unknown

580. fatty-acid--CoA ligase (lignoceric acid), ER membrane
   coenzyme A + ATP + lignoceric acid <-> tetracosanoyl-CoA + AMP + diphosphate  (endoplasmic reticulum membrane)
   Genes: YALI0E16016g
   Evidence: PMID 22345606
   Note: Reaction included due to orthology and bidirectional BLAST with S. cerevisiae gene, added by getModelFromHomology

581. tetracosanoyl-CoA transport, lipid particle-cytoplasm
   tetracosanoyl-CoA [lipid particle] <-> tetracosanoyl-CoA [cytoplasm]
   Note: Modeling reaction required for intercellular transport, gene unknown

582. hexacosanoyl-CoA transport, cell envelope-cytoplasm
   hexacosanoyl-CoA [cell envelope] <-> hexacosanoyl-CoA [cytoplasm]
   Note: Modeling reaction required for intercellular transport, gene unknown

583. hexacosanoyl-CoA transport
   hexacosanoyl-CoA [cytoplasm] <-> hexacosanoyl-CoA [endoplasmic reticulum]
   Note: Modeling reaction required for intercellular transport, gene unknown

584. hexacosanoyl-CoA transport, cytoplasm-ER membrane
   hexacosanoyl-CoA [cytoplasm] <-> hexacosanoyl-CoA [endoplasmic reticulum membrane]
   Note: Modeling reaction required for intercellular transport, gene unknown

585. fatty-acid--CoA ligase (cerotic acid), ER membrane
   coenzyme A + ATP + cerotic acid <-> hexacosanoyl-CoA + AMP + diphosphate  (endoplasmic reticulum membrane)
   Genes: YALI0E16016g
   Evidence: PMID 22345606
   Note: Reaction included due to orthology and bidirectional BLAST with S. cerevisiae gene, added by getModelFromHomology

586. hexacosanoyl-CoA transport, lipid particle-cytoplasm
   hexacosanoyl-CoA [lipid particle] <-> hexacosanoyl-CoA [cytoplasm]
   Note: Modeling reaction required for intercellular transport, gene unknown

587. H2O transport, cytoplasm-vacuolar membrane
   H2O [cytoplasm] <-> H2O [vacuolar membrane]
   Note: Modeling reaction required for intercellular transport, gene unknown

588. phosphate transport, cytoplasm-vacuolar membrane
   phosphate [cytoplasm] <-> phosphate [vacuolar membrane]
   Note: Modeling reaction required for intercellular transport, gene unknown

589. H+ transport, cytoplasm-vacuolar membrane
   H+ [cytoplasm] <-> H+ [vacuolar membrane]
   Note: Modeling reaction required for intercellular transport, gene unknown

590. ATP transport, cytoplasm-vacuolar membrane
   ATP [cytoplasm] <-> ATP [vacuolar membrane]
   Note: Modeling reaction required for intercellular transport, gene unknown

591. ADP transport, cytoplasm-vacuolar membrane
   ADP [cytoplasm] <-> ADP [vacuolar membrane]
   Note: Modeling reaction required for intercellular transport, gene unknown

592. carbon dioxide transport, cytoplasm-vacuolar membrane
   carbon dioxide [cytoplasm] <-> carbon dioxide [vacuolar membrane]
   Note: Modeling reaction required for intercellular transport, gene unknown

593. H2O transport, cytoplasm-Golgi membrane
   H2O [cytoplasm] <-> H2O [Golgi membrane]
   Note: Modeling reaction required for intercellular transport, gene unknown

594. phosphate transport, cytoplasm-Golgi membrane
   phosphate [cytoplasm] <-> phosphate [Golgi membrane]
   Note: Modeling reaction required for intercellular transport, gene unknown

595. H+ transport, cytoplasm-Golgi membrane
   H+ [cytoplasm] <-> H+ [Golgi membrane]
   Note: Modeling reaction required for intercellular transport, gene unknown

596. carbon dioxide transport, cytoplasm-Golgi membrane
   carbon dioxide [cytoplasm] <-> carbon dioxide [Golgi membrane]
   Note: Modeling reaction required for intercellular transport, gene unknown

597. ATP transport, cytoplasm-Golgi membrane
   ATP [cytoplasm] <-> ATP [Golgi membrane]
   Note: Modeling reaction required for intercellular transport, gene unknown

598. ADP transport, cytoplasm-Golgi membrane
   ADP [cytoplasm] <-> ADP [Golgi membrane]
   Note: Modeling reaction required for intercellular transport, gene unknown

599. H2O transport, cytoplasm-mitochondrial membrane
   H2O [cytoplasm] <-> H2O [mitochondrial membrane]
   Note: Modeling reaction required for intercellular transport, gene unknown

600. carbon dioxide transport, cytoplasm-mitochondrial membrane
   carbon dioxide [cytoplasm] <-> carbon dioxide [mitochondrial membrane]
   Note: Modeling reaction required for intercellular transport, gene unknown

601. palmitoleoyl-CoA transport, cytoplasm-mitochondrial membrane
   palmitoleoyl-CoA [cytoplasm] <-> palmitoleoyl-CoA [mitochondrial membrane]
   Note: Modeling reaction required for intercellular transport, gene unknown

602. oleoyl-CoA transport, cytoplasm-mitochondrial membrane
   oleoyl-CoA [cytoplasm] <-> oleoyl-CoA [mitochondrial membrane]
   Note: Modeling reaction required for intercellular transport, gene unknown

603. coenzyme A transport, mitochondrial membrane-cytoplasm
   coenzyme A [mitochondrial membrane] <-> coenzyme A [cytoplasm]
   Note: Modeling reaction required for intercellular transport, gene unknown

604. ergosteryl palmitoleate transport, ER membrane-lipid particle
   ergosteryl palmitoleate [endoplasmic reticulum membrane] <-> ergosteryl palmitoleate [lipid particle]
   Note: Modeling reaction required for intercellular transport, gene unknown

605. ergosteryl oleate transport, ER membrane-lipid particle
   ergosteryl oleate [endoplasmic reticulum membrane] <-> ergosteryl oleate [lipid particle]
   Note: Modeling reaction required for intercellular transport, gene unknown

606. episteryl palmitoleate transport, ER membrane-lipid particle
   episteryl palmitoleate [endoplasmic reticulum membrane] <-> episteryl palmitoleate [lipid particle]
   Note: Modeling reaction required for intercellular transport, gene unknown

607. episteryl ester hydrolase (16:1), lipid particle, EC 3.1.1.13
   H2O + episteryl palmitoleate -> H+ + palmitoleate + episterol  (lipid particle)
   Genes: YALI0E00528g or YALI0E32035g
   Evidence: PMID 16835446
   Note: Reaction included due to orthology and bidirectional BLAST with S. cerevisiae gene, added by getModelFromHomology

608. episteryl oleate transport, ER membrane-lipid particle
   episteryl oleate [endoplasmic reticulum membrane] <-> episteryl oleate [lipid particle]
   Note: Modeling reaction required for intercellular transport, gene unknown

609. episteryl ester hydrolase (18:1), lipid particle, EC 3.1.1.13
   H2O + episteryl oleate -> H+ + oleate + episterol  (lipid particle)
   Genes: YALI0E00528g or YALI0E32035g
   Evidence: PMID 16835446
   Note: Reaction included due to orthology and bidirectional BLAST with S. cerevisiae gene, added by getModelFromHomology

610. fecosteryl palmitoleate transport, ER membrane-lipid particle
   fecosteryl palmitoleate [endoplasmic reticulum membrane] <-> fecosteryl palmitoleate [lipid particle]
   Note: Modeling reaction required for intercellular transport, gene unknown

611. fecosteryl ester hydrolase (16:1), lipid particle, EC 3.1.1.13
   H2O + fecosteryl palmitoleate -> fecosterol + H+ + palmitoleate  (lipid particle)
   Genes: YALI0E00528g or YALI0E32035g
   Evidence: PMID 16835446
   Note: Reaction included due to orthology and bidirectional BLAST with S. cerevisiae gene, added by getModelFromHomology

612. fecosteryl oleate transport, ER membrane-lipid particle
   fecosteryl oleate [endoplasmic reticulum membrane] <-> fecosteryl oleate [lipid particle]
   Note: Modeling reaction required for intercellular transport, gene unknown

613. fecosteryl ester hydrolase (18:1), lipid particle, EC 3.1.1.13
   H2O + fecosteryl oleate -> fecosterol + H+ + oleate  (lipid particle)
   Genes: YALI0E00528g or YALI0E32035g
   Evidence: PMID 16835446
   Note: Reaction included due to orthology and bidirectional BLAST with S. cerevisiae gene, added by getModelFromHomology

614. lanosteryl palmitoleate transport, ER membrane-lipid particle
   lanosteryl palmitoleate [endoplasmic reticulum membrane] <-> lanosteryl palmitoleate [lipid particle]
   Note: Modeling reaction required for intercellular transport, gene unknown

615. lanosteryl ester hydrolase (16:1), lipid particle, EC 3.1.1.13
   H2O + lanosteryl palmitoleate -> H+ + palmitoleate + lanosterol  (lipid particle)
   Genes: YALI0E00528g or YALI0E32035g
   Evidence: PMID 16835446
   Note: Reaction included due to orthology and bidirectional BLAST with S. cerevisiae gene, added by getModelFromHomology

616. lanosteryl oleate transport, ER membrane-lipid particle
   lanosteryl oleate [endoplasmic reticulum membrane] <-> lanosteryl oleate [lipid particle]
   Note: Modeling reaction required for intercellular transport, gene unknown

617. lanosteryl ester hydrolase (18:1), lipid particle, EC 3.1.1.13
   H2O + lanosteryl oleate -> H+ + oleate + lanosterol  (lipid particle)
   Genes: YALI0E00528g or YALI0E32035g
   Evidence: PMID 16835446
   Note: Reaction included due to orthology and bidirectional BLAST with S. cerevisiae gene, added by getModelFromHomology

618. zymosteryl palmitoleate transport, ER membrane-lipid particle
   zymosteryl palmitoleate [endoplasmic reticulum membrane] <-> zymosteryl palmitoleate [lipid particle]
   Note: Modeling reaction required for intercellular transport, gene unknown

619. zymosteryl ester hydrolase (16:1), lipid particle, EC 3.1.1.13
   H2O + zymosteryl palmitoleate -> H+ + zymosterol + palmitoleate  (lipid particle)
   Genes: YALI0E00528g or YALI0E32035g
   Evidence: PMID 16835446
   Note: Reaction included due to orthology and bidirectional BLAST with S. cerevisiae gene, added by getModelFromHomology

620. zymosterol transport, ER membrane-lipid particle
   zymosterol [endoplasmic reticulum membrane] <-> zymosterol [lipid particle]
   Note: Modeling reaction required for intercellular transport, gene unknown

621. zymosteryl oleate transport, ER membrane-lipid particle
   zymosteryl oleate [endoplasmic reticulum membrane] <-> zymosteryl oleate [lipid particle]
   Note: Modeling reaction required for intercellular transport, gene unknown

622. zymosteryl ester hydrolase (18:1), lipid particle, EC 3.1.1.13
   H2O + zymosteryl oleate -> H+ + zymosterol + oleate  (lipid particle)
   Genes: YALI0E00528g or YALI0E32035g
   Evidence: PMID 16835446
   Note: Reaction included due to orthology and bidirectional BLAST with S. cerevisiae gene, added by getModelFromHomology

623. lignoceric acid transport, cell envelope-ER membrane
   lignoceric acid [cell envelope] <-> lignoceric acid [endoplasmic reticulum membrane]
   Note: Modeling reaction required for intercellular transport, gene unknown

624. lignoceric acid transport, ER membrane-lipid particle
   lignoceric acid [endoplasmic reticulum membrane] <-> lignoceric acid [lipid particle]
   Note: Modeling reaction required for intercellular transport, gene unknown

625. fatty-acid--CoA ligase (lignoceric acid), lipid particle
   coenzyme A + ATP + lignoceric acid <-> diphosphate + AMP + tetracosanoyl-CoA  (lipid particle)
   Genes: YALI0E16016g
   Evidence: PMID 22345606
   Note: Reaction included due to orthology and bidirectional BLAST with S. cerevisiae gene, added by getModelFromHomology

626. lignoceric acid transport, ER membrane-ER
   lignoceric acid [endoplasmic reticulum membrane] <-> lignoceric acid [endoplasmic reticulum]
   Note: Modeling reaction required for intercellular transport, gene unknown

627. cerotic acid transport, cell envelope-ER membrane
   cerotic acid [cell envelope] <-> cerotic acid [endoplasmic reticulum membrane]
   Note: Modeling reaction required for intercellular transport, gene unknown

628. cerotic acid transport, ER membrane-lipid particle
   cerotic acid [endoplasmic reticulum membrane] <-> cerotic acid [lipid particle]
   Note: Modeling reaction required for intercellular transport, gene unknown

629. fatty-acid--CoA ligase (cerotic acid), lipid particle
   coenzyme A + ATP + cerotic acid <-> diphosphate + AMP + hexacosanoyl-CoA  (lipid particle)
   Genes: YALI0E16016g
   Evidence: PMID 22345606
   Note: Reaction included due to orthology and bidirectional BLAST with S. cerevisiae gene, added by getModelFromHomology

630. cerotic acid transport, ER membrane-ER
   cerotic acid [endoplasmic reticulum membrane] <-> cerotic acid [endoplasmic reticulum]
   Note: Modeling reaction required for intercellular transport, gene unknown

631. zymosteryl palmitoleate transport, ER membrane-cell envelope
   zymosteryl palmitoleate [endoplasmic reticulum membrane] <-> zymosteryl palmitoleate [cell envelope]
   Note: Modeling reaction required for intercellular transport, gene unknown

632. zymosteryl ester hydrolase (16:1), cell envelope, EC 3.1.1.13
   H2O + zymosteryl palmitoleate -> H+ + zymosterol + palmitoleate  (cell envelope)
   Genes: YALI0E00528g or YALI0E32035g
   Evidence: PMID 15632184
   Note: Reaction included due to orthology and bidirectional BLAST with S. cerevisiae gene, added by getModelFromHomology

633. zymosterol transport
   zymosterol [cell envelope] <-> zymosterol [cytoplasm]
   Note: Modeling reaction required for intercellular transport, gene unknown

634. zymosterol transport, cytoplasm-ER membrane
   zymosterol [cytoplasm] <-> zymosterol [endoplasmic reticulum membrane]
   Note: Modeling reaction required for intercellular transport, gene unknown

635. zymosteryl oleate transport, ER membrane-cell envelope
   zymosteryl oleate [endoplasmic reticulum membrane] <-> zymosteryl oleate [cell envelope]
   Note: Modeling reaction required for intercellular transport, gene unknown

636. zymosteryl ester hydrolase (18:1), cell envelope, EC 3.1.1.13
   H2O + zymosteryl oleate -> H+ + zymosterol + oleate  (cell envelope)
   Genes: YALI0E00528g or YALI0E32035g
   Evidence: PMID 15632184
   Note: Reaction included due to orthology and bidirectional BLAST with S. cerevisiae gene, added by getModelFromHomology

637. phosphate transport, ER-ER membrane
   phosphate [endoplasmic reticulum] -> phosphate [endoplasmic reticulum membrane]
   Note: Modeling reaction required for intercellular transport, gene unknown

638. H+ transport, mitochondrion-mitochondrial membrane
   H+ [mitochondrion] <-> H+ [mitochondrial membrane]
   Note: Modeling reaction required for intercellular transport, gene unknown

639. CMP transport, mitochondrion-mitochondrial membrane
   CMP [mitochondrion] <-> CMP [mitochondrial membrane]
   Note: Modeling reaction required for intercellular transport, gene unknown

640. phosphate transport, mitochondrion-mitochondrial membrane
   phosphate [mitochondrion] <-> phosphate [mitochondrial membrane]
   Note: Modeling reaction required for intercellular transport, gene unknown

641. diphosphate transport, mitochondrion-mitochondrial membrane
   diphosphate [mitochondrion] <-> diphosphate [mitochondrial membrane]
   Note: Modeling reaction required for intercellular transport, gene unknown

642. phosphatidyl-L-serine transport, ER membrane-cytoplasm
   phosphatidyl-L-serine [endoplasmic reticulum membrane] <-> phosphatidyl-L-serine [cytoplasm]
   Note: Modeling reaction required for intercellular transport, gene unknown

643. phosphatidylcholine transport, ER membrane-cytoplasm
   phosphatidylcholine [endoplasmic reticulum membrane] <-> phosphatidylcholine [cytoplasm]
   Note: Modeling reaction required for intercellular transport, gene unknown

644. phosphatidylethanolamine transport, ER membrane-cytoplasm
   phosphatidylethanolamine [endoplasmic reticulum membrane] <-> phosphatidylethanolamine [cytoplasm]
   Note: Modeling reaction required for intercellular transport, gene unknown

645. triglyceride transport, ER membrane-cytoplasm
   triglyceride [endoplasmic reticulum membrane] <-> triglyceride [cytoplasm]
   Note: Modeling reaction required for intercellular transport, gene unknown

646. lysoPI acyltransferase, ER membrane, EC 2.3.-.-
   acyl-CoA + sn-2-acyl-1-lysophosphatidylinositol <-> coenzyme A + 1-phosphatidyl-1D-myo-inositol  (endoplasmic reticulum membrane)
   Genes: YALI0F02937g
   Evidence: PMID 22345606
   Note: Reaction included due to bidirectional BLAST with S. cerevisiae gene, collapsed lipid metabolism

647. lysoPC acyltransferase, mitochondrial membrane
   1-acylglycerophosphocholine + acyl-CoA -> coenzyme A + phosphatidylcholine  (mitochondrial membrane)
   Note: Collapsed lipid metabolism

648. PI 3,5-P2 phosphatase, EC 3.1.3.-
   H2O + 1-phosphatidyl-1D-myo-inositol 3,5-bisphosphate -> phosphate + 1-phosphatidyl-1D-myo-inositol 3-phosphate  (vacuolar membrane)
   Genes: YALI0E33099g and YALI0B22682g
   Evidence: PMID 22345606
   Note: Reaction included due to bidirectional BLAST with S. cerevisiae gene, collapsed lipid metabolism

649. lysoPA phosphatase, cytoplasm
   H2O + 1-acyl-sn-glycerol 3-phosphate -> phosphate + 1-monoglyceride  (cytoplasm)
   Genes: YALI0F26785g
   Evidence: PMID 22345606
   Note: Reaction included due to bidirectional BLAST with S. cerevisiae gene, collapsed lipid metabolism

650. lysoPA phosphatase, Golgi membrane, EC 3.1.3.-, 3.1.3.4
   H2O + 1-acyl-sn-glycerol 3-phosphate -> phosphate + 1-monoglyceride  (Golgi membrane)
   Genes: YALI0B14531g
   Evidence: PMID 22345606
   Note: Reaction included due to bidirectional BLAST with S. cerevisiae gene, collapsed lipid metabolism

651. PA kinase, vacuolar membrane
   ATP + phosphatidate <-> ADP + 1,2-diacylglycerol 3-diphosphate  (vacuolar membrane)
   Note: Collapsed lipid metabolism

652. fatty-acid--CoA ligase (octadecadienoate), ER membrane
   coenzyme A + ATP + linoleate <-> AMP + diphosphate + linoleoyl-CoA  (endoplasmic reticulum membrane)
   Genes: YALI0D17864g
   Note: Manual curation from iYali4

653. fatty-acid--CoA ligase (octadecadienoate), lipid particle
   coenzyme A + ATP + linoleate <-> diphosphate + AMP + linoleoyl-CoA  (lipid particle)
   Genes: YALI0D17864g
   Note: Manual curation from iYali4

654. fatty-acid--CoA ligase (octadecadienoate), peroxisome, EC 6.2.1.3
   ATP + coenzyme A + linoleate <-> AMP + diphosphate + linoleoyl-CoA  (peroxisome)
   Genes: YALI0E16016g
   Note: Manual curation from iYali4

655. Propionate Extracellular Transporter
   Propionate [extracellular] -> Propionate [cytoplasm]
   Genes: MFS1

656. Propionate CoA-transferase
   Propionate <-> Propionyl-CoA  (cytoplasm)

657. Propionyl-CoA transporter [c] - [m]
   Propionyl-CoA [cytoplasm] <-> propionyl-CoA [mitochondrion]

658. Propionyl-CoA carboxylase
   propionyl-CoA + ATP <-> (S)-Methylmalonyl-CoA + ADP  (mitochondrion)

659. Methylmalonyl-CoA epimerase
   (S)-Methylmalonyl-CoA <-> (R)-Methylmalonyl-CoA  (mitochondrion)

660. (R)-Methylmalonyl-CoA CoA-carbonylmutase
   (R)-Methylmalonyl-CoA <-> succinyl-CoA  (mitochondrion)

661. propanoyl-CoA: electron-transfer flavoprotein 2,3-oxidoreductase
   Propionyl-CoA + oxygen <-> Propenoyl-CoA + hydrogen peroxide  (cytoplasm)
   Genes: P06149.3

662. 3-hydroxypropionyl-CoA hydrolyase
   Propenoyl-CoA <-> 3-hydroxypropionyl-CoA + H2O  (cytoplasm)

663. 3-hydroxypropionate:CoA ligase (AMP-forming)
   3-hydroxypropionyl-CoA + diphosphate + AMP <-> 3-Hydroxypropanoate + coenzyme A + ATP  (cytoplasm)

664. 3-hydroxypropanoate:NAD+ oxidoreductase
   3-Hydroxypropanoate + NAD <-> 3-oxopropanoate + NADH + H+  (cytoplasm)

665. 3-Oxopropanoate:NAD+ oxidoreductase (decarboxylating, CoA-acetylating)
   3-oxopropanoate + NAD + coenzyme A <-> NADH + H+ + acetyl-CoA + carbon dioxide  (cytoplasm)

666. acetyl-CoA transport
   acetyl-CoA [cytoplasm] <-> acetyl-CoA [nucleus]
   Note: Modeling reaction required for intercellular transport, gene unknown

667. DGPP phosphatase, EC 3.1.3.-, 3.1.3.4
   H2O + 1,2-diacylglycerol 3-diphosphate -> H+ + phosphate + phosphatidate  (Golgi membrane)
   Genes: YALI0B14531g
   Evidence: PMID 22345606
   Note: Reaction included due to bidirectional BLAST with S. cerevisiae gene, collapsed lipid metabolism

668. PA kinase, Golgi membrane
   ATP + phosphatidate <-> ADP + 1,2-diacylglycerol 3-diphosphate  (Golgi membrane)
   Note: Collapsed lipid metabolism